679190.3 (emmamglass/bacterialvaginosis_interactions): Transport
Organism: Hoylesella buccalis ATCC 35310
56 reactions.
The model file names no subsystems; reactions are grouped by the subsystem or pathway that their identifiers have in BiGG, VMH, KEGG or MetaCyc, so a group may be only a fragment of its pathway.

- L-Prolinylglycine [extracellular] <-> L-Prolinylglycine [cytosol]. L-Prolinylglycine transport via diffusion (extracellular to periplasm), no gene assigned.
- Farnesyldiphosphate [extracellular] <-> Farnesyldiphosphate [cytosol]. farnesyl diphosphate transport (mitochondrial), no gene assigned.
- Sulfate [extracellular] + 2 Na+ [extracellular] <-> Sulfate [cytosol] + 2 Na+ [cytosol]. sulfate transport via sodium symport, no gene assigned.
- methymenaquinol 7 [extracellular] + 2 Co3+ [extracellular] <-> methylmenaquinone 7 [cytosol] + 2 H+ [cytosol] + 2 Co2+ [cytosol]. Co(III) Reductase: S. oneidensis, no gene assigned.
- Co2+ [extracellular] <-> Co2+ [cytosol]. cobalt (Co+2) transport via diffusion (extracellular to periplasm), no gene assigned.
- Nitrite [extracellular] + H+ [extracellular] + 3 methymenaquinol 7 [extracellular] <-> 2 H2O [cytosol] + NH3 [cytosol] + 3 methylmenaquinone 7 [cytosol]. Nitrite Reductase (EC 1.7.2.2), no gene assigned.
- UDP-N-acetylglucosamine [extracellular] <-> UDP-N-acetylglucosamine [cytosol]. UDP-N-acetyl-D-glucosamine transport via diffusion (extracellular to periplasm), no gene assigned.
- L-Cystine [extracellular] + H2O [extracellular] + ATP [cytosol] -> ADP [cytosol] + Phosphate [cytosol] + H+ [cytosol] + L-Cystine [cytosol]. L-cystine transport via ABC system (EC 3.A.1.3.-), no gene assigned.
- L-ala-L-his [extracellular] <-> L-ala-L-his [cytosol]. Dipeptide transport (ala-his), no gene assigned.
- Dethiobiotin [extracellular] <-> Dethiobiotin [cytosol]. Transport of dethiobiotin, mitochondrial, no gene assigned.
- Tetradecenoyl-CoA [extracellular] + H2O [extracellular] + ATP [cytosol] <-> Tetradecenoyl-CoA [cytosol] + ADP [cytosol] + Phosphate [cytosol] + H+ [cytosol]. fatty acid peroxisomal transport via ABC system, no gene assigned.
- FADH2 [extracellular] <-> FADH2 [cytosol]. Intracellular_FADH2_transport, no gene assigned.
- Ca2+ [extracellular] <-> Ca2+ [cytosol]. calcium (Ca+2) transport via diffusion (extracellular to periplasm), no gene assigned.
- L-ala-L-leu [extracellular] <-> L-ala-L-leu [cytosol]. Dipeptide transport (ala-leu), no gene assigned.
- L-met-L-ala [extracellular] <-> L-met-L-ala [cytosol]. Dipeptide transport (met-ala), no gene assigned.
- H+ [extracellular] + 2 Cl- [extracellular] <-> H+ [cytosol] + 2 Cl- [cytosol]. Chloride/Proton Antiport, no gene assigned.
- dAMP [extracellular] <-> dAMP [cytosol]. dAMP transport via diffusion (extracellular to periplasm), no gene assigned.
- Glycerophosphoethanolamine [extracellular] <-> Glycerophosphoethanolamine [cytosol]. glycero-3-phosphoethanolamine transport via diffusion (extracellular to periplasm), no gene assigned.
- kdo2-lipid iva [extracellular] <-> kdo2-lipid iva [cytosol]. KDO(2)-lipid IV A transport via vector (periplasm to extracellular), no gene assigned.
- (2S,2'S)-3,3'-disulfanediylbis(2-ammoniopropanoate) [extracellular] <-> (2S,2'S)-3,3'-disulfanediylbis(2-ammoniopropanoate) [cytosol]. rxn44550_c, no gene assigned.
- 3 ADP [cytosol] + 3 Phosphate [extracellular] + 14 H+ [extracellular] <-> 3 H2O [cytosol] + 3 ATP [cytosol] + 11 H+ [cytosol]. Light_rxn_2, no gene assigned.
- TPP [extracellular] <-> TPP [cytosol]. Mitochondrial thiamine pyrophosphate carrier 1, no gene assigned.
- 1,3-Bisphospho-D-glycerate [extracellular] <-> 1,3-Bisphospho-D-glycerate [cytosol]. Intracellular 3 Phospho D Glyceroyl Phosphate Transport Between Cytosol And Plastid, no gene assigned.
- Glycerophosphoglycerol [extracellular] <-> Glycerophosphoglycerol [cytosol]. glycerophoglycerol transport via diffusion (extracellular to periplasm), no gene assigned.
- Selenite [extracellular] + H2O [extracellular] + ATP [cytosol] <-> ADP [cytosol] + Phosphate [cytosol] + H+ [cytosol] + Selenite [cytosol]. TRANS-RXN0-479.cp, no gene assigned.
- Oxaloacetate [extracellular] + L-Malate [extracellular] <-> Oxaloacetate [cytosol] + L-Malate [cytosol]. malate/oxaloacetate shuttle, no gene assigned.
- Mn2+ [extracellular] <-> Mn2+ [cytosol]. manganese transport in via permease (no H+), no gene assigned.
- Mg [extracellular] <-> Mg [cytosol]. magnesium transport in/out via permease (no H+) (EC 1.A.35.-.-), no gene assigned.
- Selenocysteine [extracellular] <-> Selenocysteine [cytosol]. TRANS-RXN0-480.cp, no gene assigned.
- 5-10-Methylenetetrahydrofolate [extracellular] <-> 5-10-Methylenetetrahydrofolate [cytosol]. 5,10-Methylenetetrahydrofolate transport, diffusion, mitochondrial, no gene assigned.
- fructoselysine [extracellular] <-> fructoselysine [cytosol]. fructoselysine transporter via diffusion (extracellular), no gene assigned.
- Sphinganine 1-phosphate [extracellular] <-> Sphinganine 1-phosphate [cytosol]. sphinganine 1-phosphate endoplasmic reticular transport, no gene assigned.
- Farnesylfarnesylgeraniol [extracellular] <-> Farnesylfarnesylgeraniol [cytosol]. all-trans-Octaprenyl diphosphate, no gene assigned.
- 3MOP [extracellular] <-> 3MOP [cytosol]. 3-Methyl-2-oxopentanoate transport, diffusion, mitochondrial, no gene assigned.
- L-alanine-D-glutamate-meso-2,6-diaminoheptanedioate-D-alanine [extracellular] <-> L-alanine-D-glutamate-meso-2,6-diaminoheptanedioate-D-alanine [cytosol]. LalaDgluMdapDala (pentapeptide) transport via diffusion (extracellular to periplasm), no gene assigned.
- 3-Methyl-2-oxobutanoate [extracellular] <-> 3-Methyl-2-oxobutanoate [cytosol]. 3-methyl-2-oxobutanoate transport, diffusion, mitochondrial, no gene assigned.
- L-Asparagine [extracellular] + Na+ [extracellular] <-> L-Asparagine [cytosol] + Na+ [cytosol]. Asparagine/Na+ symporter, no gene assigned.
- L-Glutamate [extracellular] + L-Aspartate [extracellular] <-> L-Glutamate [cytosol] + L-Aspartate [cytosol]. aspartate-glutamate peroxisomal shuttle, no gene assigned.
- L-Glutamate [extracellular] + L-Proline [extracellular] <-> L-Glutamate [cytosol] + L-Proline [cytosol]. -, no gene assigned.
- L-Isoleucine [extracellular] + Na+ [extracellular] <-> L-Isoleucine [cytosol] + Na+ [cytosol]. L-Isoleucine Transport In Via Sodium Symport, no gene assigned.
- L-Tryptophan [extracellular] + H+ [extracellular] <-> L-Tryptophan [cytosol] + H+ [cytosol]. L-tryptophan reversible transport via proton symport (periplasm) (EC 2.A.3.1.-), no gene assigned.
- L-Tyrosine [extracellular] + H+ [extracellular] <-> H+ [cytosol] + L-Tyrosine [cytosol]. Trans-Rxnbwi-115637.Ce.Maizeexp.Tyr_Tyr (EC 2.A.3.1.-), no gene assigned.
- 2 L-Alanine [extracellular] + 2 H+ [extracellular] <-> 2 L-Alanine [cytosol] + 2 H+ [cytosol]. Cotransport of L-alanine and H+, no gene assigned.
- 2 L-Phenylalanine [extracellular] + 2 H+ [extracellular] <-> 2 L-Phenylalanine [cytosol] + 2 H+ [cytosol]. Cotransport of L-phenylalanine and H+, no gene assigned.
- L-Arginine [extracellular] + L-Glutamine [extracellular] <-> L-Arginine [cytosol] + L-Glutamine [cytosol]. sodium independent glutamine/arginine exchange, no gene assigned.
- NADP [cytosol] + D-Glucose [extracellular] <-> NADPH [cytosol] + H+ [cytosol] + Gluconolactone [cytosol]. glucose 1-dehydrogenase (NADP) extracellular, no gene assigned.
- Cellotetraose [extracellular] + H2O [extracellular] + ATP [cytosol] -> Cellotetraose [cytosol] + ADP [cytosol] + Phosphate [cytosol] + H+ [cytosol]. ATP phosphohydrolase (disaccharide-importing) (EC 3.6.3.18), no gene assigned.
- 2 H+ [extracellular] + 2 L-Cysteine [extracellular] <-> 2 H+ [cytosol] + 2 L-Cysteine [cytosol]. Cotransport of L-cysteine and H+, no gene assigned.
- 2 L-Serine [extracellular] + 2 H+ [extracellular] <-> 2 L-Serine [cytosol] + 2 H+ [cytosol]. Cotransport of L-serine and H+, no gene assigned.
- L-Valine [extracellular] + Na+ [extracellular] <-> L-Valine [cytosol] + Na+ [cytosol]. L-Valine Transport In Via Sodium Symport, no gene assigned.
- 2 L-Methionine [extracellular] + 2 H+ [extracellular] <-> 2 L-Methionine [cytosol] + 2 H+ [cytosol]. Cotransport of L-methionine and H+, no gene assigned.
- 2 Glycine [extracellular] + 2 H+ [extracellular] <-> 2 Glycine [cytosol] + 2 H+ [cytosol]. Cotransport of L-glycine and H+, no gene assigned.
- 2 H+ [extracellular] + 2 L-Leucine [extracellular] <-> 2 H+ [cytosol] + 2 L-Leucine [cytosol]. Cotransport of L-leucine and H+, no gene assigned.
- L-Lysine [extracellular] + H+ [extracellular] <-> L-Lysine [cytosol] + H+ [cytosol]. L-Lysine Transport Out Via Proton Antiport Reversible, no gene assigned.
- L-Threonine [extracellular] + Na+ [extracellular] <-> L-Threonine [cytosol] + Na+ [cytosol]. L-threonine  via sodium symport (periplasm), no gene assigned.
- 2 H+ [extracellular] + 2 L-Histidine [extracellular] <-> 2 H+ [cytosol] + 2 L-Histidine [cytosol]. Cotransport of L-histidine and H+, no gene assigned.